A KEGG organism pathway
Organism: Ralstonia pseudosolanacearum GMI1000 (Prokaryotes > Bacteria > Betaproteobacteria > Ralstonia) (part 6 of 9)
The steps and any description are KEGG's general ones. This genome's genes are matched to them by orthology.

Further reactions
- 4-Methylthio-2-oxobutanoic acid <=> L-Methionine. 4-Methylthio-2-oxobutanoic acid + L-Glutamate <=> L-Methionine + 2-Oxoglutarate (R07396, EC 2.6.1.57). Catalysed by aromatic-amino-acid transaminase: tyrB.
- Geranylgeranyl diphosphate <=> Prephytoene diphosphate. 2 Geranylgeranyl diphosphate <=> Diphosphate + Prephytoene diphosphate (R02065, EC 2.5.1.32). Catalysed by 15-cis-phytoene synthase: crtB (RSc1652).
- Prephytoene diphosphate <=> 15-cis-Phytoene. Prephytoene diphosphate <=> Diphosphate + 15-cis-Phytoene (R04218, EC 2.5.1.32). Catalysed by 15-cis-phytoene synthase: crtB.
- trans-Anhydromevalonate 5-phosphate <=> Isopentenyl phosphate. trans-Anhydromevalonate 5-phosphate <=> Isopentenyl phosphate + CO2 (R12895, EC 4.1.1.126). Catalysed by flavin prenyltransferase: ubiX.
- Phosphoenolpyruvate <=> Pyruvate. ATP + Pyruvate <=> ADP + Phosphoenolpyruvate (R00200, EC 2.7.1.40). Catalysed by pyruvate kinase: pykA1 (RSc0572), pykA2 (RSp1448).
- 5-Oxopentanoate <=> Glutarate. 5-Oxopentanoate + NAD+ + H2O <=> Glutarate + NADH + H+ (R02401, EC 1.2.1.20). Catalysed by succinate-semialdehyde dehydrogenase / glutarate-semialdehyde dehydrogenase: gabD1, gabD2.
- Glutarate <=> Glutaryl-CoA. Glutarate + Succinyl-CoA <=> Glutaryl-CoA + Succinate (R13035, EC 2.8.3.-). Catalysed by glutaryl-CoA transferase: RSc0796.
- Glutaryl-CoA <=> Crotonoyl-CoA. Glutaryl-CoA + Electron-transferring flavoprotein <=> Crotonoyl-CoA + Reduced electron-transferring flavoprotein + CO2 (R02488, EC 1.3.8.6). Catalysed by glutaryl-CoA dehydrogenase: gcdH (RSc0756).
- Delta1-Piperideine-2-carboxylate <=> L-Pipecolate. L-Pipecolate + NADP+ <=> Delta1-Piperideine-2-carboxylate + NADPH + H+ (R02203, EC 1.5.1.1). Catalysed by 1-piperideine-2-carboxylate/1-pyrroline-2-carboxylate reductase [NAD(P)H]: RSc3352.
- L-2-Aminoadipate 6-semialdehyde <=> L-2-Aminoadipate (R13037). Catalysed by L-aminoadipate-semialdehyde dehydrogenase: RSc0161, RSp1591.
- L-2-Aminoadipate <=> 2-Oxoadipate. L-2-Aminoadipate + 2-Oxoglutarate <=> 2-Oxoadipate + L-Glutamate (R01939, EC 2.6.1.39). Catalysed by 2-aminoadipate transaminase: RSc0229, probable aminotransferase (RSc0985).
- Precorrin 2 <=> Precorrin 3A. S-Adenosyl-L-methionine + Precorrin 2 <=> S-Adenosyl-L-homocysteine + Precorrin 3A + H+ (R03948, EC 2.1.1.130). Catalysed by precorrin-2/cobalt-factor-2 C20-methyltransferase: cbiL.
- Precorrin 4 <=> Precorrin 5. S-Adenosyl-L-methionine + Precorrin 4 <=> S-Adenosyl-L-homocysteine + Precorrin 5 (R05181, EC 2.1.1.133). Catalysed by precorrin-4/cobalt-precorrin-4 C11-methyltransferase: cbiF.
- Precorrin 8X <=> Hydrogenobyrinate (R05177, EC 5.4.99.61). Catalysed by precorrin-8X/cobalt-precorrin-8 methylmutase: cobH.
- Hydrogenobyrinate <=> Hydrogenobyrinate a,c diamide. Hydrogenobyrinate + 2 L-Glutamine + 2 ATP + 2 H2O <=> Hydrogenobyrinate a,c diamide + 2 Orthophosphate + 2 L-Glutamate + 2 ADP (R05224, EC 6.3.5.9). Catalysed by cobyrinic acid a,c-diamide synthase: cobB.
- Hydrogenobyrinate a,c diamide <=> Cob(II)yrinate a,c diamide. Hydrogenobyrinate a,c diamide + Cobalt ion + ATP + H2O <=> Cob(II)yrinate a,c diamide + Orthophosphate + ADP + H+ (R05227, EC 6.6.1.2). Catalysed by cobaltochelatase CobN: cobN (RSp0626).
- 2-Phosphoglycolate <=> Glycolate. 2-Phosphoglycolate + H2O <=> Glycolate + Orthophosphate (R01334, EC 3.1.3.18). Catalysed by phosphoglycolate phosphatase: RSc0581, RSc1042, gph (RSc2880), RSp0485.
- Glycolate + Oxygen <=> Glyoxylate + Hydrogen peroxide (R00475, EC 1.1.3.15). Catalysed by glycolate dehydrogenase FAD-linked subunit: glcD (RSc2666); glycolate dehydrogenase FAD-binding subunit: glcE (RSc2667); glycolate dehydrogenase iron-sulfur subunit: glcF (RSc2668).
- Glyoxylate + L-Glutamate <=> 2-Oxoglutarate + Glycine. Glycine + 2-Oxoglutarate <=> Glyoxylate + L-Glutamate (R00372, EC 2.6.1.-). Catalysed by 2-aminoadipate transaminase: RSc0229, probable aminotransferase.
- Glyoxylate <=> Glycine. L-Alanine + Glyoxylate <=> Pyruvate + Glycine (R00369, EC 2.6.1.-). Catalysed by 2-aminoadipate transaminase: RSc0229, probable aminotransferase.
- Hydroxypyruvate <=> D-Glycerate. D-Glycerate + NADP+ <=> Hydroxypyruvate + NADPH + H+ (R01392, EC 1.1.1.79, 1.1.1.81). Catalysed by glyoxylate/hydroxypyruvate/2-ketogluconate reductase: RSc1034, RSp0945; glyoxylate/hydroxypyruvate reductase: RSc0262.
- Uridine <=> alpha-D-Ribose 1-phosphate. Uridine + Orthophosphate <=> Uracil + alpha-D-Ribose 1-phosphate (R01876, EC 2.4.2.2). Catalysed by purine/pyrimidine-nucleoside phosphorylase: RSc2552.
- Demethylmenaquinol <=> Menaquinol. Demethylmenaquinol + S-Adenosyl-L-methionine <=> Menaquinol + S-Adenosyl-L-homocysteine (R09736, EC 2.1.1.163). Catalysed by demethylmenaquinone methyltransferase / 2-methoxy-6-polyprenyl-1,4-benzoquinol methylase: ubiE.
- D-Xylulose <=> D-Xylulose 5-phosphate. ATP + D-Xylulose <=> ADP + D-Xylulose 5-phosphate (R01639, EC 2.7.1.17). Catalysed by xylulokinase: dalK (RSc2128).
- trans-3-Hydroxycinnamate <=> trans-2,3-Dihydroxycinnamate. trans-3-Hydroxycinnamate + Oxygen + NADH + H+ <=> trans-2,3-Dihydroxycinnamate + H2O + NAD+ (R06787, EC 1.14.13.127). Catalysed by 3-(3-hydroxy-phenyl)propionate hydroxylase: RSp0702.
- p-Tolualdehyde <=> Toluate. p-Tolualdehyde + NADP+ + H2O <=> Toluate + NADPH + H+ (R05289, EC 1.2.1.28). Catalysed by benzaldehyde dehydrogenase (NAD): RSp0229.
- 2-Methylbenzaldehyde <=> o-Toluate. 2-Methylbenzaldehyde + NADP+ + H2O <=> o-Toluate + NADPH + H+ (R05663, EC 1.2.1.28). Catalysed by benzaldehyde dehydrogenase (NAD): RSp0229.
- 3-Methylbenzaldehyde <=> m-Methylbenzoate. 3-Methylbenzaldehyde + NADP+ + H2O <=> m-Methylbenzoate + NADPH + H+ (R05664, EC 1.2.1.28). Catalysed by benzaldehyde dehydrogenase (NAD): RSp0229.
- 3,4-Dihydroxy-L-phenylalanine <=> 4,5-seco-Dopa. 3,4-Dihydroxy-L-phenylalanine + Oxygen <=> 4,5-seco-Dopa (R08836, EC 1.13.11.-). Catalysed by 4,5-DOPA dioxygenase extradiol: RSc0015.
- Coproporphyrin III <=> Fe-coproporphyrin III. Fe-coproporphyrin III + 2 H+ <=> Coproporphyrin III + Fe2+ (R11329, EC 4.99.1.9). Catalysed by protoporphyrin/coproporphyrin ferrochelatase: hemH.
- D-Mannose 6-phosphate <=> D-Mannose 1-phosphate (R01818, EC 5.4.2.8). Catalysed by phosphomannomutase / phosphoglucomutase: RSc0691.
- Isopenicillin N <=> Penicillin N (R04147, EC 5.1.1.17). Catalysed by isopenicillin-N epimerase: putative aminotransferase (RSp0696).
- Oxaloacetate <=> L-Aspartate. L-Aspartate + 2-Oxoglutarate <=> Oxaloacetate + L-Glutamate (R00355, EC 2.6.1.1). Catalysed by aspartate aminotransferase: aspC, aatA2, aatA1.
- Pyruvate <=> L-Alanine. L-Alanine + 2-Oxoglutarate <=> Pyruvate + L-Glutamate (R00258, EC 2.6.1.2). Catalysed by alanine-synthesizing transaminase: RSc1326.
- N-Acetyl-L-citrulline <=> L-Citrulline. N-Acetyl-L-citrulline + H2O <=> Acetate + L-Citrulline (R09107, EC 3.5.1.16). Catalysed by acetylornithine deacetylase: argE.
- Anthraniloyl-CoA <=> 2-Methylquinolin-4-ol. Anthraniloyl-CoA + 2 Malonyl-CoA <=> 2-Methylquinolin-4-ol + 3 CO2 + 3 CoA (R12049, EC 2.3.1.-). Catalysed by acyl carrier protein: RSc0434, acpP (RSc1053), acpP2 (RSp0369), RSp0370, acpP3 (RSp1659).
- Indoleglycerol phosphate <=> Indole. Indoleglycerol phosphate <=> Indole + D-Glyceraldehyde 3-phosphate (R02340, EC 4.2.1.20). Catalysed by tryptophan synthase alpha chain: trpA; tryptophan synthase beta chain: trpB.
- Acetate <=> Acetyl-CoA. ATP + Acetate + CoA <=> AMP + Diphosphate + Acetyl-CoA (R00235, EC 6.2.1.1). Catalysed by acetyl-CoA synthetase: acsA (RSc1952), RSp0651, RSp1265.
- L-Gulonate <=> L-Gulono-1,4-lactone. L-Gulono-1,4-lactone + H2O <=> L-Gulonate (R02933, EC 3.1.1.17). Catalysed by gluconolactonase: RSp0824.
- 2-Aminomuconate semialdehyde <=> 2-Aminomuconate. 2-Aminomuconate semialdehyde + NAD+ + H2O <=> 2-Aminomuconate + H+ + NADH (R03889, EC 1.2.1.32). Catalysed by aminomuconate-semialdehyde/2-hydroxymuconate-6-semialdehyde dehydrogenase: dmpC.
- 5,10-Methylenetetrahydrofolate <=> 5-Methyltetrahydrofolate. 5-Methyltetrahydrofolate + NAD+ <=> 5,10-Methylenetetrahydrofolate + NADH + H+ (R07168, EC 1.5.1.54). Catalysed by methylenetetrahydrofolate reductase (NADH): metF (RSc0091).
- L-4-Hydroxyphenylglycine + L-Arginine + L-Serine <=> Nocardicin G. 5 ATP + 3 L-4-Hydroxyphenylglycine + L-Arginine + L-Serine + H2O <=> 5 AMP + 5 Diphosphate + Nocardicin G + L-4-Hydroxyphenylglycyl-L-arginine (R10880). Catalysed by MbtH protein: RSp0165, RSp0640.
- 2-Dehydro-3-deoxy-D-gluconate <=> 2-Dehydro-3-deoxy-6-phospho-D-gluconate. ATP + 2-Dehydro-3-deoxy-D-gluconate <=> ADP + 2-Dehydro-3-deoxy-6-phospho-D-gluconate (R01541, EC 2.7.1.45). Catalysed by 2-dehydro-3-deoxygluconokinase: RSp1184.
- Thiamin monophosphate <=> Thiamine. Thiamin monophosphate + H2O <=> Thiamine + Orthophosphate (R02135, EC 3.1.3.1, 3.1.3.100). Catalysed by alkaline phosphatase: RSc0097, RSc0098; ribosome biogenesis GTPase / thiamine phosphate phosphatase: RSc0940.
- 2-trans,6-trans-Farnesal <=> Farnesoic acid. 2-trans,6-trans-Farnesal + NAD+ + H2O <=> Farnesoic acid + NADH + H+ (R08146, EC 1.2.1.3). Catalysed by aldehyde dehydrogenase (NAD+): betB (RSc1456), RSc2350.
- Naphthalene <=> cis-1,2-Dihydronaphthalene-1,2-diol. Naphthalene + Oxygen + NADH + H+ <=> cis-1,2-Dihydronaphthalene-1,2-diol + NAD+ (R02968, EC 1.14.12.12). Catalysed by naphthalene 1,2-dioxygenase ferredoxin component: nagAb; naphthalene 1,2-dioxygenase ferredoxin reductase component: nagAa.
- Maleic acid <=> Fumarate (R01087, EC 5.2.1.1). Catalysed by maleate isomerase: RSc1822.
- L-Threonine <=> 2-Oxobutanoate. L-Threonine <=> 2-Oxobutanoate + Ammonia (R00996, EC 4.3.1.19). Catalysed by threonine dehydratase: ilvA, RSc0948.
- S-Adenosyl-L-homocysteine <=> S-Ribosyl-L-homocysteine. S-Adenosyl-L-homocysteine + H2O <=> S-Ribosyl-L-homocysteine + Adenine (R00194, EC 3.2.2.9). Catalysed by adenosylhomocysteine nucleosidase: pfs.
- 7,8-Dihydroneopterin 3'-triphosphate <=> 6-Pyruvoyltetrahydropterin. 7,8-Dihydroneopterin 3'-triphosphate <=> 6-Pyruvoyltetrahydropterin + Triphosphate (R04286, EC 4.2.3.12). Catalysed by 6-pyruvoyltetrahydropterin/6-carboxytetrahydropterin synthase: RSc1450.
- Ammonia <=> L-Glutamine. ATP + L-Glutamate + Ammonia <=> ADP + Orthophosphate + L-Glutamine (R00253, EC 6.3.1.2). Catalysed by glutamine synthetase: glnA2 (RSp0886).
- (2R)-O-Phospho-3-sulfolactate <=> (2R)-3-Sulfolactate. (2R)-O-Phospho-3-sulfolactate + H2O <=> (2R)-3-Sulfolactate + Orthophosphate (R05789, EC 3.1.3.71). Catalysed by 2-phosphosulfolactate phosphatase: RSc1273.
- (2R)-3-Sulfolactate <=> 3-Sulfopyruvate. (2R)-3-Sulfolactate + NAD+ <=> 3-Sulfopyruvate + NADH + H+ (R07136, EC 1.1.1.37). Catalysed by malate dehydrogenase: mdh.
- L-Arginine <=> L-Ornithine + Urea. L-Arginine + H2O <=> L-Ornithine + Urea (R00551, EC 3.5.3.1). Catalysed by arginase: RSc0158.
- L-Aspartate 4-semialdehyde <=> L-2,4-Diaminobutanoate. L-Glutamate + L-Aspartate 4-semialdehyde <=> 2-Oxoglutarate + L-2,4-Diaminobutanoate (R06977, EC 2.6.1.76). Catalysed by diaminobutyrate-2-oxoglutarate transaminase: RSp1424.
- Propanoyl-CoA <=> Propenoyl-CoA. Electron-transferring flavoprotein + Propanoyl-CoA <=> Reduced electron-transferring flavoprotein + Propenoyl-CoA (R04432, EC 1.3.8.1). Catalysed by butyryl-CoA dehydrogenase: RSc0274.
- 3-Oxopropanoate <=> Acetyl-CoA. 3-Oxopropanoate + CoA + NAD+ <=> Acetyl-CoA + CO2 + NADH + H+ (R00705, EC 1.2.1.18, 1.2.1.27). Catalysed by malonate-semialdehyde dehydrogenase (acetylating) / methylmalonate-semialdehyde dehydrogenase: RSc2536, mmsA (RSp0650), RSp1055.
- 3-Oxopropanoate <=> Acetyl-CoA. 3-Oxopropanoate + CoA + NADP+ <=> Acetyl-CoA + CO2 + NADPH + H+ (R00706, EC 1.2.1.18). Catalysed by malonate-semialdehyde dehydrogenase (acetylating) / methylmalonate-semialdehyde dehydrogenase: RSc2536, mmsA, RSp1055.
- O-Phospho-L-homoserine <=> L-Threonine. O-Phospho-L-homoserine + H2O <=> L-Threonine + Orthophosphate (R01466, EC 4.2.3.1). Catalysed by threonine synthase: thrC (RSc1328).
- 5-Carboxymethyl-2-hydroxymuconate <=> 5-Carboxy-2-oxohept-3-enedioate (R04379, EC 5.3.3.10). Catalysed by 5-carboxymethyl-2-hydroxymuconate isomerase: hpaF (RSc2419).
- 2,3-Dihydroxy-p-cumate <=> 2-Hydroxy-3-carboxy-6-oxo-7-methylocta-2,4-dienoate. 2,3-Dihydroxy-p-cumate + Oxygen <=> 2-Hydroxy-3-carboxy-6-oxo-7-methylocta-2,4-dienoate (R05248, EC 1.13.11.-). Catalysed by 2,3-dihydroxy-p-cumate/2,3-dihydroxybenzoate 3,4-dioxygenase: cmtC (RSp0888).
- 2-Hydroxy-3-carboxy-6-oxo-7-methylocta-2,4-dienoate <=> 2-Hydroxy-6-oxo-7-methylocta-2,4-dienoate. 2-Hydroxy-3-carboxy-6-oxo-7-methylocta-2,4-dienoate <=> 2-Hydroxy-6-oxo-7-methylocta-2,4-dienoate + CO2 (R05377, EC 4.1.1.-). Catalysed by HCOMODA/2-hydroxy-3-carboxy-muconic semialdehyde decarboxylase: cmtD (RSp0889).
- 3-Aminopropanal <=> beta-Alanine. 3-Aminopropanal + NAD+ + H2O <=> beta-Alanine + NADH + H+ (R00904, EC 1.2.1.3). Catalysed by aldehyde dehydrogenase (NAD+): betB, RSc2350.
- 8-Amino-7-(carboxyamino)nonanoate <=> Dethiobiotin. 8-Amino-7-(carboxyamino)nonanoate + ATP <=> Dethiobiotin + ADP + Orthophosphate (R12934, EC 6.3.3.3). Catalysed by dethiobiotin synthetase: bioD.
- CDP-4-dehydro-6-deoxy-D-glucose <=> CDP-4-dehydro-3,6-dideoxy-D-glucose. CDP-4-dehydro-3,6-dideoxy-D-glucose + NAD+ + H2O <=> CDP-4-dehydro-6-deoxy-D-glucose + NADH + H+ (R03391, EC 1.17.1.1). Catalysed by CDP-4-dehydro-6-deoxyglucose reductase, E3: RSc2434.
- CDP-4-dehydro-6-deoxy-D-glucose <=> CDP-4-dehydro-3,6-dideoxy-D-glucose. CDP-4-dehydro-3,6-dideoxy-D-glucose + NADP+ + H2O <=> CDP-4-dehydro-6-deoxy-D-glucose + NADPH + H+ (R03392, EC 1.17.1.1). Catalysed by CDP-4-dehydro-6-deoxyglucose reductase, E3: RSc2434.
- L-Histidine <=> Hercynine. L-Histidine + 3 S-Adenosyl-L-methionine + H+ <=> Hercynine + 3 S-Adenosyl-L-homocysteine (R01169, EC 2.1.1.44). Catalysed by L-histidine Nalpha-methyltransferase: RSc0950.
- 1D-myo-Inositol 3-phosphate <=> myo-Inositol. 1D-myo-Inositol 3-phosphate + H2O <=> myo-Inositol + Orthophosphate (R01187, EC 3.1.3.25). Catalysed by myo-inositol-1(or 4)-monophosphatase: suhB (RSc1160).
- N4-Acetylaminobutanal <=> 4-Acetamidobutanoate. N4-Acetylaminobutanal + NAD+ + H2O <=> 4-Acetamidobutanoate + NADH + H+ (R05050, EC 1.2.1.3). Catalysed by aldehyde dehydrogenase (NAD+): betB, RSc2350.
- gamma-Glutamyl-gamma-aminobutyraldehyde <=> 4-(L-gamma-Glutamylamino)butanoate. gamma-Glutamyl-gamma-aminobutyraldehyde + NAD+ + H2O <=> 4-(L-gamma-Glutamylamino)butanoate + NADH + H+ (R07417, EC 1.2.1.99). Catalysed by 4-(gamma-glutamylamino)butanal dehydrogenase: aldH (RSc2110).
- gamma-Glutamyl-gamma-aminobutyraldehyde <=> 4-(L-gamma-Glutamylamino)butanoate. gamma-Glutamyl-gamma-aminobutyraldehyde + NADP+ + H2O <=> 4-(L-gamma-Glutamylamino)butanoate + NADPH + H+ (R07418, EC 1.2.1.99). Catalysed by 4-(gamma-glutamylamino)butanal dehydrogenase: aldH.
- L-Tyrosine <=> 3,4-Dihydroxy-L-phenylalanine. L-Tyrosine + Oxygen <=> 3,4-Dihydroxy-L-phenylalanine + H2O (R00731, EC 1.14.18.1). Catalysed by tyrosinase: RSc0337, RSc1501.
- (S)-Malate <=> Pyruvate + CO2. (S)-Malate + NADP+ <=> Pyruvate + CO2 + NADPH + H+ (R00216, EC 1.1.1.40). Catalysed by malate dehydrogenase (oxaloacetate-decarboxylating)(NADP+): maeB1 (RSc2123), maeB2 (RSc2767).
- 2-Oxo-2,3-dihydrofuran-5-acetate <=> 3-Oxoadipate. 2-Oxo-2,3-dihydrofuran-5-acetate + H2O <=> 3-Oxoadipate (R02991, EC 3.1.1.24). Catalysed by 3-oxoadipate enol-lactonase: pcaD2 (RSc0298), pcaD (RSc2250).
- 1-Acyl-sn-glycerol 3-phosphate <=> Phosphatidate. Phosphatidate + CoA <=> 1-Acyl-sn-glycerol 3-phosphate + Acyl-CoA (R02241, EC 2.3.1.51). Catalysed by 1-acyl-sn-glycerol-3-phosphate acyltransferase: RSc0522, plsC (RSc0680).
- 2,5-Dioxopentanoate <=> 2-Oxoglutarate. 2,5-Dioxopentanoate + NADP+ + H2O <=> 2-Oxoglutarate + NADPH + H+ (R00264, EC 1.2.1.26, 1.2.1.3). Catalysed by aldehyde dehydrogenase (NAD+): betB, RSc2350; 2,5-dioxopentanoate dehydrogenase: RSp0827.
- D-glycero-alpha-D-manno-Heptose 1,7-bisphosphate <=> D-glycero-alpha-D-manno-Heptose 1-phosphate. D-glycero-alpha-D-manno-Heptose 1,7-bisphosphate + H2O <=> D-glycero-alpha-D-manno-Heptose 1-phosphate + Orthophosphate (R09771, EC 3.1.3.83). Catalysed by D-glycero-D-manno-heptose 1,7-bisphosphate phosphatase: RSc0523.
- Prephenate <=> 3-(4-Hydroxyphenyl)pyruvate. Prephenate + NAD+ <=> 3-(4-Hydroxyphenyl)pyruvate + CO2 + NADH + H+ (R01728, EC 1.3.1.12). Catalysed by prephenate dehydrogenase: tyrA (RSc0906).
- Prephenate <=> L-Arogenate. Oxaloacetate + L-Arogenate <=> L-Aspartate + Prephenate (R01731, EC 2.6.1.57). Catalysed by aromatic-amino-acid transaminase: tyrB.
- Benzaldehyde <=> Benzoate. Benzaldehyde + NAD+ + H2O <=> Benzoate + NADH + H+ (R01419, EC 1.2.1.28). Catalysed by benzaldehyde dehydrogenase (NAD): RSp0229.
- L-Arogenate <=> L-Phenylalanine. L-Arogenate <=> L-Phenylalanine + H2O + CO2 (R00691, EC 4.2.1.51, 4.2.1.91). Catalysed by cyclohexadienyl dehydratase: RSc2512; chorismate mutase / prephenate dehydratase: pheA.
- Betaine aldehyde <=> Betaine. Betaine aldehyde + NAD+ + H2O <=> Betaine + NADH + 2 H+ (R02565, EC 1.2.1.8). Catalysed by betaine-aldehyde dehydrogenase: betB.
- Betaine aldehyde <=> Betaine. Betaine aldehyde + NADP+ + H2O <=> Betaine + NADPH + 2 H+ (R02566, EC 1.2.1.8). Catalysed by betaine-aldehyde dehydrogenase: betB.
- Nitrite <=> Ammonia. Ammonia + 3 NADP+ + 2 H2O <=> Nitrite + 3 NADPH + 3 H+ (R00789, EC 1.7.1.4). Catalysed by nitrite reductase [NAD(P)H] large subunit: RSp1220.
- Starch <=> D-Glucose 1-phosphate. Starch + Orthophosphate <=> Amylose + D-Glucose 1-phosphate (R02111, EC 2.4.1.1). Catalysed by 4-alpha-glucanotransferase: malQ (RSp0236).
- D-Glucose 1-phosphate <=> D-Glucose 6-phosphate (R08639, EC 5.4.2.2). Catalysed by phosphomannomutase / phosphoglucomutase: RSc0691.
- Hexadecanoic acid <=> Palmitoyl-CoA. ATP + Hexadecanoic acid + CoA <=> AMP + Palmitoyl-CoA + Diphosphate (R01280, EC 6.2.1.3). Catalysed by long-chain-fatty-acid---CoA ligase: RSc0064, fadD1 (RSc2857).
- Ubiquinone + NADH + H+ => Ubiquinol + NAD+. Ubiquinone + NADH + H+ + 4 H+ <=> Ubiquinol + NAD+ + 4 H+ (R11945, EC 7.1.1.2). Catalysed by NADH-quinone oxidoreductase subunit A: nuoA (RSc2062); NADH-quinone oxidoreductase subunit B: nuoB (RSc2061); NADH-quinone oxidoreductase subunit C: nuoC (RSc2060); NADH-quinone oxidoreductase subunit D: nuoD (RSc2059); NADH-quinone oxidoreductase subunit E: nuoE (RSc2058); NADH-quinone oxidoreductase subunit F: nuoF (RSc2057); NADH-quinone oxidoreductase subunit G: nuoG (RSc2056); NADH-quinone oxidoreductase subunit H: nuoH (RSc2055); NADH-quinone oxidoreductase subunit I: nuoI (RSc2054); NADH-quinone oxidoreductase subunit J: nuoJ (RSc2053); NADH-quinone oxidoreductase subunit K: nuoK (RSc2052); NADH-quinone oxidoreductase subunit L: nuoL (RSc2051); NADH-quinone oxidoreductase subunit M: nuoM (RSc2050); NADH-quinone oxidoreductase subunit N: nuoN (RSc2049).
- D-Ribose 5-phosphate <=> 5-Phospho-alpha-D-ribose 1-diphosphate. ATP + D-Ribose 5-phosphate <=> AMP + 5-Phospho-alpha-D-ribose 1-diphosphate (R01049, EC 2.7.6.1). Catalysed by ribose-phosphate pyrophosphokinase: RSc0202, prsA (RSc0395).
- Thiosulfate <=> Sulfate. Thiosulfate + 5 H2O + 8 Ferricytochrome c <=> 2 Sulfate + 8 Ferrocytochrome c + 10 H+ (R10151). Catalysed by L-cysteine S-thiosulfotransferase: RSc3256; L-cysteine S-thiosulfotransferase: RSc3255; S-sulfosulfanyl-L-cysteine sulfohydrolase: RSc3253; sulfur-oxidizing protein SoxY: RSc3259; sulfur-oxidizing protein SoxZ: RSc3258.
- Hydrogen sulfide <=> Sulfur. Hydrogen sulfide + 2 Ferricytochrome c <=> Sulfur + 2 Ferrocytochrome c + 2 H+ (R09499, EC 1.8.2.3). Catalysed by sulfide dehydrogenase [flavocytochrome c] flavoprotein chain: soxF (RSc3262); cytochrome subunit of sulfide dehydrogenase: RSc3263.
- 2-Oxoadipate <=> Glutaryl-CoA. 2-Oxoadipate + CoA + NAD+ <=> Glutaryl-CoA + CO2 + NADH + H+ (R01933, EC 1.2.1.-). Catalysed by dihydrolipoyl dehydrogenase: RSc1271, lpdA; 2-oxoglutarate dehydrogenase E2 component (dihydrolipoamide succinyltransferase): sucB.
- 3-Dehydroshikimate <=> 3,4-Dihydroxybenzoate. 3-Dehydroshikimate <=> 3,4-Dihydroxybenzoate + H2O (R01627, EC 4.2.1.118). Catalysed by 3-dehydroshikimate dehydratase: RSp1400.
- Cadaverine <=> N-Hydroxycadaverine. Cadaverine + FADH2 + Oxygen <=> N-Hydroxycadaverine + FAD + H2O (R13598, EC 1.14.13.-). Catalysed by putrescine/cadaverine/1,3-diaminopropane N-hydroxylase: iucD (RSc1817).
- Malonyl-[acyl-carrier protein] + Hexadecanoyl-[acp] <=> 3-Oxostearoyl-[acp]. Hexadecanoyl-[acp] + Malonyl-[acyl-carrier protein] <=> 3-Oxostearoyl-[acp] + Acyl-carrier protein + CO2 (R07762, EC 2.3.1.179, 2.3.1.41). Catalysed by 3-oxoacyl-[acyl-carrier-protein] synthase I: RSc0427, fabB, RSp0361; 3-oxoacyl-[acyl-carrier-protein] synthase II: fabF1, fabF2.
- 3-Oxostearoyl-[acp] <=> (3R)-3-Hydroxyoctadecanoyl-[acyl-carrier protein]. 3-Oxostearoyl-[acp] + NADPH + H+ <=> (3R)-3-Hydroxyoctadecanoyl-[acyl-carrier protein] + NADP+ (R07763, EC 1.1.1.100). Catalysed by 3-oxoacyl-[acyl-carrier protein] reductase: RSc0435, RSc0536, fabG1, RSc2186, tsaC, RSp0305, fabG2.
- (3R)-3-Hydroxyoctadecanoyl-[acyl-carrier protein] <=> (2E)-Octadecenoyl-[acp]. (3R)-3-Hydroxyoctadecanoyl-[acyl-carrier protein] <=> (2E)-Octadecenoyl-[acp] + H2O (R07764, EC 2.3.1.-, 4.2.1.-). Catalysed by 3-hydroxyacyl-[acyl-carrier-protein] dehydratase: fabZ.
- (2E)-Octadecenoyl-[acp] <=> Octadecanoyl-[acyl-carrier protein]. (2E)-Octadecenoyl-[acp] + NADH + H+ <=> Octadecanoyl-[acyl-carrier protein] + NAD+ (R07765, EC 1.3.1.9). Catalysed by enoyl-[acyl-carrier protein] reductase I: fabI.
- Retinol <=> Retinal. Retinol + NAD+ <=> Retinal + NADH + H+ (R02124, EC 1.1.1.1). Catalysed by S-(hydroxymethyl)glutathione dehydrogenase / alcohol dehydrogenase: adhC2 (RSc0605), adhC1 (RSp0069); alcohol dehydrogenase, propanol-preferring: RSc0181, RSc1505, adhA (RSc3130).
- CoA <=> Acyl-carrier protein. CoA + Apo-[acyl-carrier protein] <=> Adenosine 3',5'-bisphosphate + Acyl-carrier protein (R01625, EC 2.7.8.7, 2.7.8.-). Catalysed by holo-[acyl-carrier protein] synthase: acpS (RSc1067); 4'-phosphopantetheinyl transferase: RSp0163.
- Acetoacetyl-CoA <=> Acetoacetate. Succinyl-CoA + Acetoacetate <=> Succinate + Acetoacetyl-CoA (R00410, EC 2.8.3.5). Catalysed by 3-oxoacid CoA-transferase subunit A: lpsI (RSc1570); 3-oxoacid CoA-transferase subunit B: lpsJ (RSc1571).
- Acetoacetyl-CoA <=> (S)-3-Hydroxybutanoyl-CoA. (S)-3-Hydroxybutanoyl-CoA + NADP+ <=> Acetoacetyl-CoA + NADPH + H+ (R01976, EC 1.1.1.157). Catalysed by 3-hydroxybutyryl-CoA dehydrogenase: paaH1, paaH2.
- (R)-3-Hydroxybutanoyl-CoA <=> Poly-beta-hydroxybutyrate. n (R)-3-Hydroxybutanoyl-CoA <=> Poly-beta-hydroxybutyrate + n CoA (R04254, EC 2.3.1.304). Catalysed by poly[(R)-3-hydroxyalkanoate] polymerase subunit PhaC: phbC (RSc1631).
- Poly-beta-hydroxybutyrate <=> (R)-3-((R)-3-Hydroxybutanoyloxy)butanoate. Poly-beta-hydroxybutyrate + H2O <=> Poly[(R)-3-hydroxybutanoate]x + (R)-3-((R)-3-Hydroxybutanoyloxy)butanoate (R05118, EC 3.1.1.75). Catalysed by poly(3-hydroxybutyrate) depolymerase: phaZ (RSc1008).
- (R)-3-((R)-3-Hydroxybutanoyloxy)butanoate <=> (R)-3-Hydroxybutanoate. (R)-3-((R)-3-Hydroxybutanoyloxy)butanoate + H2O <=> 2 (R)-3-Hydroxybutanoate (R00048, EC 3.1.1.22). Catalysed by hydroxybutyrate-dimer hydrolase: RSc1334.
- 3-Oxopropanoate <=> beta-Alanine. L-Alanine + 3-Oxopropanoate <=> Pyruvate + beta-Alanine (R00907, EC 2.6.1.18). Catalysed by beta-alanine--pyruvate transaminase: RSp1056.
- 3-Oxopropanoate <=> beta-Alanine. beta-Alanine + 2-Oxoglutarate <=> 3-Oxopropanoate + L-Glutamate (R00908, EC 2.6.1.19). Catalysed by 4-aminobutyrate aminotransferase: goaG.
- Propanoyl-CoA <=> 2-Methylacetoacetyl-CoA. Propanoyl-CoA + Acetyl-CoA <=> CoA + 2-Methylacetoacetyl-CoA (R00927, EC 2.3.1.16). Catalysed by acetyl-CoA acyltransferase: RSc0475.
- Propanoyl-CoA <=> Enzyme N6-(S-propyldihydrolipoyl)lysine. Propanoyl-CoA + Enzyme N6-(dihydrolipoyl)lysine <=> CoA + Enzyme N6-(S-propyldihydrolipoyl)lysine (R10998, EC 2.3.1.168). Catalysed by 2-oxoisovalerate dehydrogenase E2 component (dihydrolipoyl transacylase): RSc1799.
- 2,5-Dichloro-4-oxohex-2-enedioate <=> 2,5-Dichloro-carboxymethylenebut-2-en-4-olide. 2,5-Dichloro-carboxymethylenebut-2-en-4-olide + H2O <=> 2,5-Dichloro-4-oxohex-2-enedioate (R06835, EC 3.1.1.45). Catalysed by carboxymethylenebutenolidase: RSc2228, RSp1308, RSp1339.
- L-Glutamate <=> L-Glutamine. L-Glutamine + H2O <=> L-Glutamate + Ammonia (R00256, EC 3.5.1.2, 6.3.5.5). Catalysed by glutaminase: glsA (RSp1143); carbamoyl-phosphate synthase large subunit: carB; carbamoyl-phosphate synthase small subunit: carA.
- L-Glutamate <=> D-Glutamate (R00260, EC 5.1.1.3). Catalysed by glutamate racemase: murI (RSc1956).
- 2-Oxoglutarate <=> L-Glutamate. 2 L-Glutamate + NADP+ <=> L-Glutamine + 2-Oxoglutarate + NADPH + H+ (R00114, EC 1.4.1.13). Catalysed by glutamate synthase (NADPH) large chain: gltB; glutamate synthase (NADPH) small chain: gltD.
- L-Glutamate <=> (S)-1-Pyrroline-5-carboxylate. (S)-1-Pyrroline-5-carboxylate + NAD+ + 2 H2O <=> L-Glutamate + NADH + H+ (R00707, EC 1.2.1.88). Catalysed by RHH-type transcriptional regulator, proline utilization regulon repressor / proline dehydrogenase / delta 1-pyrroline-5-carboxylate dehydrogenase: putA.
- 2-Oxoglutarate <=> L-Glutamate. L-Glutamate + NAD+ + H2O <=> 2-Oxoglutarate + Ammonia + NADH + H+ (R00243, EC 1.4.1.3). Catalysed by glutamate dehydrogenase (NAD(P)+): gdhA.
- Glyoxylate <=> 2-Hydroxy-3-oxopropanoate. 2 Glyoxylate <=> 2-Hydroxy-3-oxopropanoate + CO2 (R00013, EC 4.1.1.47). Catalysed by tartronate-semialdehyde synthase: gcl (RSc3281).
- Glyoxylate <=> Glycolate. Glycolate + NADP+ <=> Glyoxylate + NADPH + H+ (R00465, EC 1.1.1.79). Catalysed by glyoxylate/hydroxypyruvate/2-ketogluconate reductase: RSc1034, RSp0945; glyoxylate/hydroxypyruvate reductase: RSc0262.
- (4R)-4-Hydroxy-2-oxoglutarate <=> L-erythro-4-Hydroxyglutamate. L-erythro-4-Hydroxyglutamate + 2-Oxoglutarate <=> (4R)-4-Hydroxy-2-oxoglutarate + L-Glutamate (R05052, EC 2.6.1.1). Catalysed by aspartate aminotransferase: aspC, aatA2, aatA1.
- L-erythro-4-Hydroxyglutamate <=> L-1-Pyrroline-3-hydroxy-5-carboxylate. L-1-Pyrroline-3-hydroxy-5-carboxylate + NAD+ + 2 H2O <=> L-erythro-4-Hydroxyglutamate + NADH + H+ (R04444, EC 1.2.1.88). Catalysed by RHH-type transcriptional regulator, proline utilization regulon repressor / proline dehydrogenase / delta 1-pyrroline-5-carboxylate dehydrogenase: putA.
- L-erythro-4-Hydroxyglutamate <=> L-1-Pyrroline-3-hydroxy-5-carboxylate. L-1-Pyrroline-3-hydroxy-5-carboxylate + NADP+ + 2 H2O <=> L-erythro-4-Hydroxyglutamate + NADPH + H+ (R04445, EC 1.2.1.88). Catalysed by RHH-type transcriptional regulator, proline utilization regulon repressor / proline dehydrogenase / delta 1-pyrroline-5-carboxylate dehydrogenase: putA.
- L-erythro-4-Hydroxyglutamate <=> L-4-Hydroxyglutamate semialdehyde. L-erythro-4-Hydroxyglutamate + NADH + H+ <=> L-4-Hydroxyglutamate semialdehyde + NAD+ + H2O (R05051, EC 1.2.1.88). Catalysed by RHH-type transcriptional regulator, proline utilization regulon repressor / proline dehydrogenase / delta 1-pyrroline-5-carboxylate dehydrogenase: putA.
- (4R)-4-Hydroxy-2-oxoglutarate <=> L-erythro-4-Hydroxyglutamate. D-Aspartate + (4R)-4-Hydroxy-2-oxoglutarate <=> Oxaloacetate + L-erythro-4-Hydroxyglutamate (R05053, EC 2.6.1.21). Catalysed by D-alanine transaminase: RSp0714.
- Glyoxylate <=> Glycolate. Glycolate + Acceptor <=> Glyoxylate + Reduced acceptor (R00476, EC 1.1.99.14). Catalysed by glycolate dehydrogenase FAD-linked subunit: glcD; glycolate dehydrogenase FAD-binding subunit: glcE; glycolate dehydrogenase iron-sulfur subunit: glcF.
- Hydroxypyruvate <=> 2-Hydroxy-3-oxopropanoate (R01394, EC 5.3.1.22). Catalysed by hydroxypyruvate isomerase: hyi (RSc3282).
- Glycine <=> L-2-Amino-3-oxobutanoic acid. Acetyl-CoA + Glycine <=> CoA + L-2-Amino-3-oxobutanoic acid (R00371, EC 2.3.1.29). Catalysed by glycine C-acetyltransferase: kbl (RSp0961).
- Glycine <=> L-Threonine. L-Threonine <=> Glycine + Acetaldehyde (R00751, EC 4.1.2.48). Catalysed by threonine aldolase: ltaA (RSc0808), RSp1116.
- alpha-Aminopropiononitrile <=> Alanine. alpha-Aminopropiononitrile + 2 H2O <=> Alanine + Ammonia (R03542, EC 3.5.5.1). Catalysed by nitrilase: RSc1823.
- gamma-Amino-gamma-cyanobutanoate <=> Glutamate. gamma-Amino-gamma-cyanobutanoate + 2 H2O <=> Glutamate + Ammonia (R01887, EC 3.5.5.1). Catalysed by nitrilase: RSc1823.
- L-Aspartate <=> D-Aspartate (R00491, EC 5.1.1.13). Catalysed by aspartate racemase: RSc0212.
- Acetate <=> Acetyl adenylate. ATP + Acetate <=> Diphosphate + Acetyl adenylate (R00316, EC 6.2.1.1). Catalysed by acetyl-CoA synthetase: acsA, RSp0651, RSp1265.
- Acetyl adenylate <=> Acetyl-CoA. Acetyl adenylate + CoA <=> AMP + Acetyl-CoA (R00236, EC 6.2.1.1). Catalysed by acetyl-CoA synthetase: acsA, RSp0651, RSp1265.
- Acetaldehyde <=> Acetate. Acetaldehyde + NAD+ + H2O <=> Acetate + NADH + H+ (R00710, EC 1.2.1.3). Catalysed by aldehyde dehydrogenase (NAD+): betB, RSc2350.
- Acetaldehyde <=> Acetate. Acetaldehyde + NADP+ + H2O <=> Acetate + NADPH + H+ (R00711, EC 1.2.1.-). Catalysed by aldehyde dehydrogenase: exaC (RSc3128).

This pathway is Metabolic pathways - Ralstonia pseudosolanacearum GMI1000.
KEGG pathway rso01100
